One subsystem of AGORA2 Cutibacterium acnes HL096PA2, a genome-scale metabolic model of Cutibacterium acnes HL096PA2, version 2.01: 11 reactions and 12 genes.

1. adenylsuccinate lyase, EC 4.3.2.2
   N6-(1,2-Dicarboxyethyl)-AMP <-> AMP + Fumarate  (cytosol)
   Genes: (HMPREF9338_RS00040 or WP_002519663.1) or (HMPREF9338_RS00040 or WP_002519663.1)
   Rhea 16856; KEGG R01083; MetaNetX MNXR95493

2. adenylosuccinate lyase, EC 4.3.2.2
   (S)-2-[5-Amino-1-(5-phospho-D-ribosyl)imidazole-4-carboxamido]succinate <-> 5-Amino-1-(5-Phospho-D-ribosyl)imidazole-4-carboxamide + Fumarate  (cytosol)
   Genes: (HMPREF9338_RS00040 or WP_002519663.1) or (HMPREF9338_RS00040 or WP_002519663.1)
   MetaNetX MNXR95494

3. Phosphoribosylaminoimidazolecarboxamide Formyltransferase, EC 2.1.2.3
   10-Formyltetrahydrofolate + 5-Amino-1-(5-Phospho-D-ribosyl)imidazole-4-carboxamide <-> 5-Formamido-1-(5-phospho-D-ribosyl)imidazole-4-carboxamide + 5,6,7,8-Tetrahydrofolate  (cytosol)
   Genes: 765058.3.2436_12.peg
   Rhea 22195; KEGG R04560; MetaNetX MNXR95639

4. IMP Cyclohydrolase, EC 2.1.2.3, 3.5.4.10
   H2O + IMP <-> 5-Formamido-1-(5-phospho-D-ribosyl)imidazole-4-carboxamide  (cytosol)
   Genes: 765058.3.2436_12.peg
   Rhea 18448; KEGG R01127; MetaNetX MNXR100783

5. Glutamine Phosphoribosyldiphosphate Amidotransferase, EC 2.4.2.14
   L-glutamine + H2O + 5-Phospho-alpha-D-ribose 1-diphosphate -> L-glutamate + Diphosphate + 5-Phospho-beta-D-ribosylamine  (cytosol)
   Genes: 765058.3.1083.peg
   Rhea 14908; KEGG R01072; MetaNetX MNXR100287

6. phosphoribosylglycinamide synthetase, EC 6.3.4.13
   ATP + Glycine + 5-Phospho-beta-D-ribosylamine -> ADP + N1-(5-Phospho-D-ribosyl)glycinamide + H+ + phosphate  (cytosol)
   Genes: 765058.3.9.peg
   MetaNetX MNXR69784

7. phosphoribosylglycinamide formyltransferase, irreversible, EC 2.1.2.2
   10-Formyltetrahydrofolate + N1-(5-Phospho-D-ribosyl)glycinamide -> N2-Formyl-N1-(5-phospho-D-ribosyl)glycinamide + H+ + 5,6,7,8-Tetrahydrofolate  (cytosol)
   Genes: 765058.3.2435_3.peg
   MetaNetX MNXR2551

8. Phosphoribosylformylglycinamidine Synthase, EC 6.3.5.3
   ATP + N2-Formyl-N1-(5-phospho-D-ribosyl)glycinamide + L-glutamine + H2O -> ADP + 2-(Formamido)-N1-(5-phospho-D-ribosyl)acetamidine + L-glutamate + H+ + phosphate  (cytosol)
   Genes: 765058.3.1090_5.peg or 765058.3.3_6.peg
   MetaNetX MNXR103165

9. phosphoribosylaminoimidazole synthase, EC 6.3.3.1
   ATP + 2-(Formamido)-N1-(5-phospho-D-ribosyl)acetamidine -> ADP + 5-amino-1-(5-phospho-D-ribosyl)imidazole + 2 H+ + phosphate  (cytosol)
   Genes: 765058.3.1082_8.peg
   MetaNetX MNXR103157

10. Phosphoribosylaminoimidazole carboxylase, EC 4.1.1.21
   5-amino-1-(5-phospho-D-ribosyl)imidazole + ATP + Bicarbonate -> 5-amino-1-(5-phospho-D-ribosyl)imidazole-4-carboxylate + ADP + H+ + phosphate  (cytosol)
   Genes: 765058.3.2486_9.peg or 765058.3.2487_22.peg
   MetaNetX MNXR79878

11. phosphoribosylaminoimidazolesuccinocarboxamide synthase, EC 6.3.2.6
   5-amino-1-(5-phospho-D-ribosyl)imidazole-4-carboxylate + L-aspartate + ATP -> (S)-2-[5-Amino-1-(5-phospho-D-ribosyl)imidazole-4-carboxamido]succinate + ADP + H+ + phosphate  (cytosol)
   Genes: 765058.3.4_10.peg
   MetaNetX MNXR103158

Genes: HMPREF9338_RS00040, WP_002519663.1, 765058.3.2436_12.peg, 765058.3.2486_9.peg, 765058.3.2487_22.peg, 765058.3.2435_3.peg, 765058.3.1083.peg, 765058.3.9.peg, 765058.3.1082_8.peg, 765058.3.4_10.peg, 765058.3.1090_5.peg, 765058.3.3_6.peg

Subsystem: Purine synthesis